L-valine biosynthesis in an organism or community that the file does not name
Subsystem of akk_GCF_018847015.1 (Zhangjyfree/fast-mic-manuscript), a genome-scale metabolic model of an organism or community that the file does not name. It holds 21 reactions and 4 genes.

- 2-Oxoglutarate + L-Leucine <=> L-Glutamate + 4MOP in the cytosol. L-Leucine:2-oxoglutarate aminotransferase (EC 2.6.1.42), no gene assigned.
- 2-Oxoglutarate + L-Valine <=> L-Glutamate + 3-Methyl-2-oxobutanoate in the cytosol. L-Valine:2-oxoglutarate aminotransferase (EC 2.6.1.42), no gene assigned.
- 2-Oxoglutarate + L-Isoleucine <=> L-Glutamate + 3MOP in the cytosol. L-Isoleucine:2-oxoglutarate aminotransferase (EC 2.6.1.42), no gene assigned.
- NADP + (2R)-2,3-dihydroxy-3-methylbutanoate <=> H+ + NADPH + (2S)-2-hydroxy-2-methyl-3-oxobutanoate in the cytosol. (R)-2,3-Dihydroxy-3-methylbutanoate:NADP+ oxidoreductase (isomerizing) (EC 1.1.1.86), encoded by NZ_CP072018_1_1601.
- TPP + (2S)-2-hydroxy-2-methyl-3-oxobutanoate <=> Pyruvate + 2-Hydroxyethyl-ThPP in the cytosol. (S)-2-Acetolactate pyruvate-lyase (carboxylating) (EC 2.2.1.6), encoded by NZ_CP072018_1_91.
- H+ + 2 Pyruvate => CO2 + ALCTT in the cytosol. pyruvate:pyruvate acetaldehydetransferase (decarboxylating) (EC 2.2.1.6), encoded by NZ_CP072018_1_91.
- ALCTT + TPP <=> Pyruvate + 2-Hydroxyethyl-ThPP in the cytosol. 2-Acetolactate pyruvate-lyase (carboxylating) (EC 2.2.1.6), encoded by NZ_CP072018_1_91.
- H+ + Pyruvate + TPP => CO2 + 2-Hydroxyethyl-ThPP in the cytosol. pyruvate:thiamin diphosphate acetaldehydetransferase (decarboxylating) (EC 2.2.1.6), encoded by NZ_CP072018_1_894 and NZ_CP072018_1_91.
- 2-Hydroxyethyl-ThPP + 2-Oxobutyrate <=> TPP + 2-Aceto-2-hydroxybutanoate in the cytosol. (S)-2-Aceto-2-hydroxybutanoate pyruvate-lyase (carboxylating) (EC 2.2.1.6), encoded by NZ_CP072018_1_91.
- 2-Aceto-2-hydroxybutanoate <=> (R)-3-Hydroxy-3-methyl-2-oxopentanoate in the cytosol. (S)-2-Aceto-2-hydroxybutanoate:NADP+ oxidoreductase (isomerizing) (EC 1.1.1.86), encoded by NZ_CP072018_1_1601.
- NADP + 2,3-Dihydroxy-3-methylvalerate <=> H+ + NADPH + (R)-3-Hydroxy-3-methyl-2-oxopentanoate in the cytosol. (R)-2,3-Dihydroxy-3-methylpentanoate:NADP+ oxidoreductase (isomerizing) (EC 1.1.1.86), encoded by NZ_CP072018_1_1601.
- H+ + NADPH + 2-Aceto-2-hydroxybutanoate <=> NADP + 2,3-Dihydroxy-3-methylvalerate in the cytosol. ketol-acid reductoisomerase (2-Acetolactate) (EC 1.1.1.86), encoded by NZ_CP072018_1_1601.
- 2,3-Dihydroxy-3-methylvalerate => H2O + 3MOP in the cytosol. (R)-2,3-Dihydroxy-3-methylpentanoate hydro-lyase (EC 4.2.1.9), encoded by NZ_CP072018_1_1285.
- 2,3-Dihydroxy-3-methylvalerate => H2O + (R)-2-Oxo-3-methylpentanoate in the cytosol. dihydroxy-acid dehydratase (2,3-dihydroxy-3-methylpentanoate) (EC 4.2.1.9), encoded by NZ_CP072018_1_1285.
- H+ + Pyruvate + 2-Oxobutyrate => CO2 + 2-Aceto-2-hydroxybutanoate in the cytosol. pyruvate:2-oxobutanoate acetaldehydetransferase (decarboxylating) (EC 2.2.1.6), encoded by NZ_CP072018_1_91.
- H+ + 2 Pyruvate => CO2 + (2S)-2-hydroxy-2-methyl-3-oxobutanoate in the cytosol. pyruvate:pyruvate acetaldehydetransferase (decarboxylating) (EC 2.2.1.6), encoded by NZ_CP072018_1_91.
- (2S)-2-hydroxy-2-methyl-3-oxobutanoate <=> 2-Oxo-3-hydroxyisovalerate in the cytosol. (S)-2-Acetolactate methylmutase (EC 1.1.1.86), encoded by NZ_CP072018_1_1601.
- NADP + 2,3-Dihydroxy-isovalerate <=> H+ + NADPH + 2-Oxo-3-hydroxyisovalerate in the cytosol. (R)-2,3-Dihydroxy-3-methylbutanoate:NADP+ oxidoreductase (isomerizing) (EC 1.1.1.86), encoded by NZ_CP072018_1_1601.
- H+ + ALCTT + NADPH => NADP + 2,3-Dihydroxy-isovalerate in the cytosol. 2,3-Dihydroxy-3-methylbutanoate:NADP+ oxidoreductase (isomerizing) (EC 1.1.1.86), encoded by NZ_CP072018_1_1601.
- 2,3-Dihydroxy-isovalerate => H2O + 3-Methyl-2-oxobutanoate in the cytosol. 2,3-Dihydroxy-3-methylbutanoate hydro-lyase (EC 4.2.1.9), encoded by NZ_CP072018_1_1285.
- (2R)-2,3-dihydroxy-3-methylbutanoate => H2O + 3-Methyl-2-oxobutanoate in the cytosol. (R)-2,3-Dihydroxy-3-methylbutanoate hydro-lyase (EC 4.2.1.9), encoded by NZ_CP072018_1_1285.

Genes: NZ_CP072018_1_91, NZ_CP072018_1_894, NZ_CP072018_1_1285, NZ_CP072018_1_1601